Inositol phosphate metabolism in Enterococcus faecalis C19315WT
Subsystem of AGORA2 Enterococcus faecalis C19315WT, a genome-scale metabolic model of Enterococcus faecalis C19315WT, version 2.01. It holds 3 reactions and 1 gene.

reaction | equation | compartment | EC | gene rule | PMID
MI1PP: Myo-Inositol 1-Phosphatase | H2O + 1D-myo-inositol 1-phosphate(2-) -> myo-inositol + phosphate | cytosol | 3.1.3.25 | Q9C_RS15405 | -
MI3PP: Myo-Inositol 3-Phosphatase | H2O + 1D-myo-inositol 3-phosphate(2-) -> myo-inositol + phosphate | cytosol | 3.1.3.25 | Q9C_RS15405 | -
MI4PP: Myo-Inositol 4-Phosphatase | H2O + 1D-myo-inositol 4-phosphate(2-) -> myo-inositol + phosphate | cytosol | 3.1.3.25 | Q9C_RS15405 | -